One subsystem of Path2Models BMID000000140268, a genome-scale metabolic model of Salmonella enterica subsp. enterica serovar Typhi str. Ty2: 22 reactions and 41 genes.
The model assigns no subsystems; reactions are grouped by the KEGG pathway of their KEGG reaction, so a group may be only a fragment of its pathway. Arrows are two-way because the pipeline did not curate directions.

1. Butanoyl-CoA:oxygen 2-oxidoreductase, EC 1.3.3.6, 1.3.8.1, 1.3.8.7, 1.3.99.-, 1.3.99.2, 1.3.99.3
   H(+) + crotonoyl-CoA(4-) + FADH2 ⇌ H(+) + butanoyl-CoA + FAD  (intracellular)
   Genes: t2541

2. butanal:NAD+ oxidoreductase (CoA-acylating), EC 1.2.1.10, 1.2.1.57
   H(+) + NADH(2-) + butanoyl-CoA ⇌ butanal + CoA + NAD(+)  (intracellular)
   Genes: t1660

3. R03544, EC 1.1.1.-
   H(+) + NADH(2-) + butanal ⇌ butan-1-ol + NAD(+)  (intracellular)
   Genes: t1461

4. R03545, EC 1.1.1.-
   H(+) + butanal + NADPH ⇌ butan-1-ol + NADP(+)  (intracellular)
   Genes: t1461

5. Succinate-semialdehyde:NADP+ oxidoreductase, EC 1.2.1.16, 1.2.1.79
   2 H(+) + succinate(2-) + NADPH ⇌ 4-oxobutanoate + H2O + NADP(+)  (intracellular)
   Genes: t2686 or MetaCyc_GH9O_1777_MONOMER or MetaCyc_GH9O_3459_MONOMER

6. (S)-3-Hydroxybutanoyl-CoA:NADP+ oxidoreductase, EC 1.1.1.157, 1.1.1.35
   H(+) + acetoacetyl-CoA(4-) + NADPH ⇌ (S)-3-hydroxybutanoyl-CoA(4-) + NADP(+)  (intracellular)
   Genes: t0476 or t3315

7. (S)-3-Hydroxybutanoyl-CoA:NAD+ oxidoreductase, EC 1.1.1.157, 1.1.1.211, 1.1.1.35
   H(+) + NADH(2-) + acetoacetyl-CoA(4-) ⇌ (S)-3-hydroxybutanoyl-CoA(4-) + NAD(+)  (intracellular)
   Genes: t0476 or t3315

8. (S)-3-Hydroxybutanoyl-CoA hydro-lyase, EC 4.2.1.-, 4.2.1.116, 4.2.1.17, 4.2.1.55
   H2O + crotonoyl-CoA(4-) ⇌ (S)-3-hydroxybutanoyl-CoA(4-)  (intracellular)
   Genes: t0476 or t3315

9. (S)-3-Hydroxybutanoyl-CoA 3-epimerase, EC 5.1.2.3
   (R)-3-hydroxybutanoyl-CoA(4-) ⇌ (S)-3-hydroxybutanoyl-CoA(4-)  (intracellular)
   Genes: t0476 or t3315

10. Succinate-semialdehyde:NAD+ oxidoreductase, EC 1.2.1.16, 1.2.1.24
   2 H(+) + NADH(2-) + succinate(2-) ⇌ 4-oxobutanoate + H2O + NAD(+)  (intracellular)
   Genes: t2686

11. Butanoyl-CoA:(acceptor) 2,3-oxidoreductase, EC 1.3.1.44, 1.3.8.1, 1.3.99.2
   H(+) + NADH(2-) + crotonoyl-CoA(4-) ⇌ butanoyl-CoA + NAD(+)  (intracellular)
   Genes: t2541

12. Butanoyl-CoA:acetate CoA-transferase, EC 2.8.3.8
   acetyl-CoA(4-) + butyrate ⇌ butanoyl-CoA + acetate  (intracellular)
   Genes: MetaCyc_GH9O_3878_MONOMER

13. butanal:NADP+ oxidoreductase (CoA-acylating), EC 1.2.1.10, 1.2.1.57
   H(+) + butanoyl-CoA + NADPH ⇌ butanal + CoA + NADP(+)  (intracellular)
   Genes: MetaCyc_GH9O_1491_MONOMER

14. 4-aminobutanoate:2-oxoglutarate aminotransferase, EC 2.6.1.19
   4-oxobutanoate + L-glutamate ⇌ 4-aminobutanoate + 2-oxoglutarate  (intracellular)
   Genes: t2687 or MetaCyc_GH9O_3460_MONOMER

15. 4-aminobutyrate transaminase (pyruvate dependent), EC 2.6.1.-, 2.6.1.96
   4-oxobutanoate + L-alanine zwitterion ⇌ 4-aminobutanoate + pyruvate  (intracellular)
   Genes: t2687

16. pyruvate:pyruvate acetaldehydetransferase (decarboxylating), EC 2.2.1.6, 4.1.3.18
   H(+) + 2 pyruvate ⇌ CO(2) + 2-acetyllactate  (intracellular)
   Genes: t0120 or t0121 or t3396 or t3397 or t3722 or t3723 or MetaCyc_GH9O_146_MONOMER or MetaCyc_GH9O_147_MONOMER or MetaCyc_GH9O_4707_MONOMER or MetaCyc_GH9O_4708_MONOMER or MetaCyc_GH9O_4836_MONOMER or MetaCyc_GH9O_4837_MONOMER

17. pyruvate:ferredoxin 2-oxidoreductase (CoA-acetylating), EC 1.2.7.-, 1.2.7.1
   H(+) + CO(2) + reduced ferredoxin + acetyl-CoA(4-) ⇌ CoA + oxidized ferredoxin + pyruvate  (intracellular)
   Genes: t0158 or t0159 or t0160 or t1961 or t2046 or t3161 or t1553

18. Acetyl-CoA:formate C-acetyltransferase, EC 1.97.1.4, 2.3.1.54
   CoA + pyruvate ⇌ acetyl-CoA(4-) + formate  (intracellular)
   Genes: t1961 or t2046 or t3161 or t0158 or t0159 or t0160 or MetaCyc_GH9O_5087_MONOMER

19. Acetyl-CoA:acetyl-CoA C-acetyltransferase, EC 2.3.1.16, 2.3.1.9
   CoA + acetoacetyl-CoA(4-) ⇌ 2 acetyl-CoA(4-)  (intracellular)
   Genes: t2929

20. Succinate:ubiquinone oxidoreductase, EC 1.3.5.1
   succinate(2-) + Ubiquinone ⇌ Ubiquinol + fumarate(2-)  (intracellular)
   Genes: t2141 or t2142 or t2143 or t2144 or t4392 or t4393 or t4394 or t4395

21. Maleate cis-trans-isomerase, EC 5.2.1.1
   fumarate(2-) ⇌ maleate(2-)  (intracellular)

22. (3R)-3-Hydroxybutanoyl-CoA hydro-lyase, EC 1.1.1.36, 4.2.1.55
   H2O + crotonoyl-CoA(4-) ⇌ (R)-3-hydroxybutanoyl-CoA(4-)  (intracellular)

Subsystem: Butanoate metabolism